Cell wall in Bacillus subtilis subsp. subtilis str. 168
Subsystem of PaH2_transposed_filled_constrained (YahyaFarooqi/AntiGEM), a genome-scale metabolic model of Bacillus subtilis subsp. subtilis str. 168. It holds 9 reactions and 13 genes.
The model file names no subsystems; reactions are grouped by the subsystem or pathway that their identifiers have in BiGG, VMH, KEGG or MetaCyc, so a group may be only a fragment of its pathway.

1. Lipoteichoic acid synthesis  n24   linked  glucose substituted (LIPO1S24_BS)
   2400 CDPglycerol + Diglucosyl 1 2 diacylglycerol + 2400 UDPglucose -> 2400 CMP + 4800 H+ + Lipoteichoic acid n24 linked glucose substituted + 2400 UDP  (cytosol)

2. Lipoteichoic acid synthesis  n24   linked  N acetylglucosamine substituted (LIPO2S24_BS)
   2400 CDPglycerol + Diglucosyl 1 2 diacylglycerol + 2400 UDP-N-acetyl-D-glucosamine -> 2400 CMP + 4800 H+ + Lipoteichoic acid n24 linked N acetyl D glucosamine + 2400 UDP  (cytosol)

3. Lipoteichoic acid synthesis  n24   linked  unsubstituted (LIPO4S24_BS)
   2400 CDPglycerol + Diglucosyl 1 2 diacylglycerol -> 2400 CMP + 2400 H+ + Lipoteichoic acid n24 linked unsubstituted  (cytosol)

4. Lipoteichoic acid synthesis  n24   unliked  D alanine substituted (LIPO3S24_BS)
   2400 D-Alanine + 2400 ATP + 2400 CDPglycerol + Diglucosyl 1 2 diacylglycerol + 2400 H2O -> 2400 AMP + 2400 CMP + 4800 H+ + Lipoteichoic acid n24 linked D alanine substituted + 2400 Diphosphate  (cytosol)
   Genes: dltA [BSU38500] and dltB [BSU38510] and dltC [BSU38520] and dltD [BSU38530]

5. Peptidoglycan subunit synthesis (PPTGS_BS)
   Undecaprenyl-diphospho-N-acetylmuramoyl-(N-acetylglucosamine)-L-ala-D-glu-meso-2,6-diaminopimeloyl-D-ala-D-ala -> H+ + Peptidoglycan subunit of Bacillus subtilis + Undecaprenyl diphosphate  (cytosol)

6. Glycerol teichoic acid  n45   unlinked  unsubstituted (TECA1S45)
   45 CDPglycerol + UDP-N-acetyl-D-glucosamine + UDP-N-acetyl-D-mannosamine -> 45 CMP + Glycerol teichoic acid n45 unlinked unsubstituted + 46 H+ + UDP + UMP  (cytosol)
   Genes: tagA [BSU35750] and tagB [BSU35760] and tagF [BSU35720] and tagG [BSU35710] and tagH [BSU35700] and tagO [BSU35530]

7. Minor teichoic acid synthesis  n30 (TECA4S_BS)
   30 H2O + 30 UDP N acetyl D galactosamine + 30 UDPglucose -> 60 H+ + Minor teichoic acid acetylgalactosamine glucose phosphate n30 + 30 UDP + 30 UMP  (cytosol)
   Genes: ggaA [BSU35690] and ggaB [BSU35680]

8. Glycerol teichoic acid  n45   unlinked  D ala substituted (TECA2S45)
   45 D-Alanine + 45 ATP + 45 CDPglycerol + 45 H2O + UDP-N-acetyl-D-glucosamine + UDP-N-acetyl-D-mannosamine -> 45 AMP + 45 CMP + Glycerol teichoic acid n45 unlinked D ala substituted + 91 H+ + 45 Diphosphate + UDP + UMP  (cytosol)
   Genes: dltA [BSU38500] and dltB [BSU38510] and dltC [BSU38520] and dltD [BSU38530] and tagA [BSU35750] and tagB [BSU35760] and tagF [BSU35720] and tagG [BSU35710] and tagH [BSU35700] and tagO [BSU35530]

9. Glycerol teichoic acid  n45   unlinked  glucose substituted (TECA3S45)
   45 CDPglycerol + H2O + UDP-N-acetyl-D-glucosamine + UDP-N-acetyl-D-mannosamine + 45 UDPglucose -> 45 CMP + Glycerol teichoic acid n45 unlinked glucose substituted + 91 H+ + 46 UDP + UMP  (cytosol)
   Genes: tagA [BSU35750] and tagB [BSU35760] and tagE [BSU35730] and tagF [BSU35720] and tagG [BSU35710] and tagH [BSU35700] and tagO [BSU35530]